One subsystem of Veillonella_4 (cgj-tang/MAMBO_MCMC_run), a genome-scale metabolic model of an organism or community that the file does not name: 9 reactions and 12 genes.
The model file names no subsystems; reactions are grouped by the subsystem or pathway that their identifiers have in BiGG, VMH, KEGG or MetaCyc, so a group may be only a fragment of its pathway.

reaction | equation | compartment | EC | gene rule | PMID
L-Asparagine amidohydrolase | H2O + L-Asparagine -> NH3 + L-Aspartate | cytosol_0 | 3.5.1.1, 3.5.1.38 | kb|g.1737.peg.1801 | -
L-Aspartate:2-oxoglutarate aminotransferase | 2-Oxoglutarate + L-Aspartate <-> L-Glutamate + Oxaloacetate | cytosol_0 | 2.6.1.1 | (kb|g.1737.peg.803) or (kb|g.1737.peg.1299) | -
L-Glutamate:ammonia ligase (ADP-forming) | ATP + NH3 + L-Glutamate -> ADP + Phosphate + L-Glutamine + H+ | cytosol_0 | 6.3.1.2 | kb|g.1737.peg.1462 | -
L-Glutamine:D-fructose-6-phosphate aminotransferase (hexose | L-Glutamine + D-fructose-6-phosphate <-> L-Glutamate + D-Glucosamine phosphate | cytosol_0 | 2.6.1.16 | kb|g.1737.peg.1414 | -
L-Glutamate:NADP+ oxidoreductase (transaminating) | NADP + 2 L-Glutamate <-> NADPH + 2-Oxoglutarate + L-Glutamine + H+ | cytosol_0 | 1.4.1.13 | ((kb|g.1737.peg.123) or (kb|g.1737.peg.769)) and (kb|g.1737.peg.241) | -
L-Glutamate:NAD+ oxidoreductase (deaminating) | H2O + NAD + L-Glutamate <-> NADH + NH3 + 2-Oxoglutarate + H+ | cytosol_0 | 1.4.1.2, 1.4.1.3, 1.4.1.4 | kb|g.1737.peg.722 | -
L-Citrulline:L-aspartate ligase (AMP-forming) | ATP + L-Aspartate + Citrulline <-> PPi + AMP + L-Argininosuccinate | cytosol_0 | 6.3.4.5 | kb|g.1737.peg.11 | -
N-(L-Argininosuccinate) arginie-lyase | L-Argininosuccinate <-> L-Arginine + Fumarate | cytosol_0 | 4.3.2.1 | kb|g.1737.peg.118 | -
L-Aspartate ammonia-lyase | L-Aspartate <-> NH3 + Fumarate | cytosol_0 | 3.5.1.38, 4.3.1.1 | kb|g.1737.peg.165 | -

Subsystem: Alanine, aspartate and glutamate metabolism